One subsystem of blankName (SysBioChalmers/Yarrowia_Multifactor), a genome-scale metabolic model of Yarrowia lipolytica CLIB122: 246 reactions.

- allantoate [extracellular] => allantoate [cytoplasm]. allantoate uniport, no gene assigned.
- allantoin [extracellular] => allantoin [cytoplasm]. allantoin uniport, no gene assigned.
- ammonium [extracellular] => ammonium [cytoplasm]. ammonia transport, no gene assigned.
- ammonium [cytoplasm] => ammonium [extracellular]. ammonia transport (reversible), no gene assigned.
- D-glucose [extracellular] => D-glucose [cytoplasm]. glucose transport, no gene assigned.
- glutathione [extracellular] => glutathione [cytoplasm]. glutathione transport, no gene assigned.
- isoamyl acetate [cytoplasm] => isoamyl acetate [extracellular]. isoamyl acetate transport, no gene assigned.
- sulphate [extracellular] => sulphate [cytoplasm]. sulfate uniport, no gene assigned.
- sulphite [cytoplasm] => sulphite [extracellular]. sulfite transport, no gene assigned.
- H2O [extracellular] => H2O [cytoplasm]. water diffusion, no gene assigned.
- H2O [cytoplasm] => H2O [extracellular]. water diffusion (reversible), no gene assigned.
- carbon dioxide [cytoplasm] => carbon dioxide [extracellular]. CO2 transport, no gene assigned.
- carbon dioxide [extracellular] => carbon dioxide [cytoplasm]. CO2 transport (reversible), no gene assigned.
- 2'-deoxyadenosine [extracellular] => 2'-deoxyadenosine [cytoplasm]. deoxyadenosine transport, no gene assigned.
- deoxycytidine [extracellular] => deoxycytidine [cytoplasm]. deoxycytidine transport, no gene assigned.
- 2'-deoxyguanosine [extracellular] => 2'-deoxyguanosine [cytoplasm]. deoxyguanosine transport, no gene assigned.
- 2'-deoxyinosine [extracellular] => 2'-deoxyinosine [cytoplasm]. deoxyinosine transport, no gene assigned.
- 2'-deoxyuridine [extracellular] => 2'-deoxyuridine [cytoplasm]. deoxyuridine transport, no gene assigned.
- guanosine [extracellular] => guanosine [cytoplasm]. guanosine transport, no gene assigned.
- inosine [extracellular] => inosine [cytoplasm]. inosine transport, no gene assigned.
- NMN [extracellular] => NMN [cytoplasm]. NMN transport, no gene assigned.
- oxygen [extracellular] => oxygen [cytoplasm]. O2 transport, no gene assigned.
- oxygen [cytoplasm] => oxygen [extracellular]. O2 transport (reversible), no gene assigned.
- glutathione disulfide [extracellular] => glutathione disulfide [cytoplasm]. oxidized glutathione uniport, no gene assigned.
- riboflavin [extracellular] => riboflavin [cytoplasm]. riboflavin transport, no gene assigned.
- D-ribose [extracellular] => D-ribose [cytoplasm]. ribose transporter, no gene assigned.
- thymidine [extracellular] => thymidine [cytoplasm]. thymidine transport, no gene assigned.
- xanthosine [extracellular] => xanthosine [cytoplasm]. xanthosine transport, no gene assigned.
- (R)-mevalonate [extracellular] => (R)-mevalonate [cytoplasm]. (R)-mevalonate transport, no gene assigned.
- (R)-mevalonate [cytoplasm] => (R)-mevalonate [extracellular]. (R)-mevalonate transport (reversible), no gene assigned.
- (R,R)-2,3-butanediol [cytoplasm] => (R,R)-2,3-butanediol [extracellular]. (R,R)-butanediol transport, no gene assigned.
- (R,R)-2,3-butanediol [extracellular] => (R,R)-2,3-butanediol [cytoplasm]. (R,R)-butanediol transport (reversible), no gene assigned.
- gamma-aminobutyrate [extracellular] + H+_p+1 [extracellular] => H+_p+1 [cytoplasm] + gamma-aminobutyrate [cytoplasm]. 4-aminobutyrate transport, no gene assigned.
- H+_p+1 [cytoplasm] + 8-amino-7-oxononanoate [cytoplasm] => 8-amino-7-oxononanoate [extracellular] + H+_p+1 [extracellular]. 8-Amino-7-oxononanoate transport (reversible), no gene assigned.
- 8-amino-7-oxononanoate [extracellular] + H+_p+1 [extracellular] => H+_p+1 [cytoplasm] + 8-amino-7-oxononanoate [cytoplasm]. 8-Amino-7-oxononanoate transport, no gene assigned.
- (R)-lactate [cytoplasm] + H+_p+1 [cytoplasm] => (R)-lactate [extracellular] + H+_p+1 [extracellular]. D-lactate transport (reversible), no gene assigned.
- (R)-lactate [extracellular] + H+_p+1 [extracellular] => (R)-lactate [cytoplasm] + H+_p+1 [cytoplasm]. D-lactate transport, no gene assigned.
- H+_p+1 [cytoplasm] + L-glycine [cytoplasm] => L-glycine [extracellular] + H+_p+1 [extracellular]. glycine transport (reversible), no gene assigned.
- L-glycine [extracellular] + H+_p+1 [extracellular] => H+_p+1 [cytoplasm] + L-glycine [cytoplasm]. glycine transport, no gene assigned.
- H+_p+1 [cytoplasm] + guanine [cytoplasm] => guanine [extracellular] + H+_p+1 [extracellular]. guanine transport (reversible), no gene assigned.
- guanine [extracellular] + H+_p+1 [extracellular] => H+_p+1 [cytoplasm] + guanine [cytoplasm]. guanine transport, no gene assigned.
- H+_p+1 [cytoplasm] + L-alanine [cytoplasm] => L-alanine [extracellular] + H+_p+1 [extracellular]. L-alanine transport (reversible), no gene assigned.
- L-alanine [extracellular] + H+_p+1 [extracellular] => H+_p+1 [cytoplasm] + L-alanine [cytoplasm]. L-alanine transport, no gene assigned.
- H+_p+1 [cytoplasm] + L-arginine [cytoplasm] => L-arginine [extracellular] + H+_p+1 [extracellular]. L-arganine transport (reversible), no gene assigned.
- L-arginine [extracellular] + H+_p+1 [extracellular] => H+_p+1 [cytoplasm] + L-arginine [cytoplasm]. L-arganine transport, no gene assigned.
- H+_p+1 [cytoplasm] + L-asparagine [cytoplasm] => L-asparagine [extracellular] + H+_p+1 [extracellular]. L-asparagine transport (reversible), no gene assigned.
- L-asparagine [extracellular] + H+_p+1 [extracellular] => H+_p+1 [cytoplasm] + L-asparagine [cytoplasm]. L-asparagine transport, no gene assigned.
- H+_p+1 [cytoplasm] + L-aspartate [cytoplasm] => L-aspartate [extracellular] + H+_p+1 [extracellular]. L-aspartate transport (reversible), no gene assigned.
- L-aspartate [extracellular] + H+_p+1 [extracellular] => H+_p+1 [cytoplasm] + L-aspartate [cytoplasm]. L-aspartate transport, no gene assigned.
- H+_p+1 [cytoplasm] + L-cysteine [cytoplasm] => L-cysteine [extracellular] + H+_p+1 [extracellular]. L-cystine transport (reversible), no gene assigned.
- L-cysteine [extracellular] + H+_p+1 [extracellular] => H+_p+1 [cytoplasm] + L-cysteine [cytoplasm]. L-cystine transport, no gene assigned.
- H+_p+1 [cytoplasm] + L-glutamate [cytoplasm] => L-glutamate [extracellular] + H+_p+1 [extracellular]. L-glutamate transport (reversible), no gene assigned.
- L-glutamate [extracellular] + H+_p+1 [extracellular] => H+_p+1 [cytoplasm] + L-glutamate [cytoplasm]. L-glutamate transport, no gene assigned.
- H+_p+1 [cytoplasm] + L-glutamine [cytoplasm] => L-glutamine [extracellular] + H+_p+1 [extracellular]. L-glutamine transport (reversible), no gene assigned.
- L-glutamine [extracellular] + H+_p+1 [extracellular] => H+_p+1 [cytoplasm] + L-glutamine [cytoplasm]. L-glutamine transport, no gene assigned.
- H+_p+1 [cytoplasm] + L-histidine [cytoplasm] => L-histidine [extracellular] + H+_p+1 [extracellular]. L-histidine transport (reversible), no gene assigned.
- L-histidine [extracellular] + H+_p+1 [extracellular] => H+_p+1 [cytoplasm] + L-histidine [cytoplasm]. L-histidine transport, no gene assigned.
- H+_p+1 [cytoplasm] + L-isoleucine [cytoplasm] => L-isoleucine [extracellular] + H+_p+1 [extracellular]. L-isoleucine transport (reversible), no gene assigned.
- L-isoleucine [extracellular] + H+_p+1 [extracellular] => H+_p+1 [cytoplasm] + L-isoleucine [cytoplasm]. L-isoleucine transport, no gene assigned.
- H+_p+1 [cytoplasm] + L-leucine [cytoplasm] => L-leucine [extracellular] + H+_p+1 [extracellular]. L-leucine transport (reversible), no gene assigned.
- L-leucine [extracellular] + H+_p+1 [extracellular] => H+_p+1 [cytoplasm] + L-leucine [cytoplasm]. L-leucine transport, no gene assigned.
- H+_p+1 [cytoplasm] + L-lysine [cytoplasm] => L-lysine [extracellular] + H+_p+1 [extracellular]. L-lysine transport (reversible), no gene assigned.
- L-lysine [extracellular] + H+_p+1 [extracellular] => H+_p+1 [cytoplasm] + L-lysine [cytoplasm]. L-lysine transport, no gene assigned.
- H+_p+1 [cytoplasm] + L-methionine [cytoplasm] => L-methionine [extracellular] + H+_p+1 [extracellular]. L-methionine transport (reversible), no gene assigned.
- L-methionine [extracellular] + H+_p+1 [extracellular] => H+_p+1 [cytoplasm] + L-methionine [cytoplasm]. L-methionine transport, no gene assigned.
- H+_p+1 [cytoplasm] + L-phenylalanine [cytoplasm] => L-phenylalanine [extracellular] + H+_p+1 [extracellular]. L-phenylalanine transport (reversible), no gene assigned.
- L-phenylalanine [extracellular] + H+_p+1 [extracellular] => H+_p+1 [cytoplasm] + L-phenylalanine [cytoplasm]. L-phenylalanine transport, no gene assigned.
- H+_p+1 [cytoplasm] + L-proline [cytoplasm] => L-proline [extracellular] + H+_p+1 [extracellular]. L-proline transport (reversible), no gene assigned.
- L-proline [extracellular] + H+_p+1 [extracellular] => H+_p+1 [cytoplasm] + L-proline [cytoplasm]. L-proline transport, no gene assigned.
- H+_p+1 [cytoplasm] + L-serine [cytoplasm] => L-serine [extracellular] + H+_p+1 [extracellular]. L-serine transport (reversible), no gene assigned.
- L-serine [extracellular] + H+_p+1 [extracellular] => H+_p+1 [cytoplasm] + L-serine [cytoplasm]. L-serine transport, no gene assigned.
- H+_p+1 [cytoplasm] + L-threonine [cytoplasm] => L-threonine [extracellular] + H+_p+1 [extracellular]. L-threonine transport (reversible), no gene assigned.
- L-threonine [extracellular] + H+_p+1 [extracellular] => H+_p+1 [cytoplasm] + L-threonine [cytoplasm]. L-threonine transport, no gene assigned.
- H+_p+1 [cytoplasm] + L-tryptophan [cytoplasm] => L-tryptophan [extracellular] + H+_p+1 [extracellular]. L-tryptophan transport (reversible), no gene assigned.
- L-tryptophan [extracellular] + H+_p+1 [extracellular] => H+_p+1 [cytoplasm] + L-tryptophan [cytoplasm]. L-tryptophan transport, no gene assigned.
- H+_p+1 [cytoplasm] + L-tyrosine [cytoplasm] => L-tyrosine [extracellular] + H+_p+1 [extracellular]. L-tyrosine transport (reversible), no gene assigned.
- L-tyrosine [extracellular] + H+_p+1 [extracellular] => H+_p+1 [cytoplasm] + L-tyrosine [cytoplasm]. L-tyrosine transport, no gene assigned.
- H+_p+1 [cytoplasm] + L-valine [cytoplasm] => L-valine [extracellular] + H+_p+1 [extracellular]. L-valine transport (reversible), no gene assigned.
- L-valine [extracellular] + H+_p+1 [extracellular] => H+_p+1 [cytoplasm] + L-valine [cytoplasm]. L-valine transport, no gene assigned.
- H+_p+1 [cytoplasm] + ornithine [cytoplasm] => ornithine [extracellular] + H+_p+1 [extracellular]. orntithine transport (reversible), no gene assigned.
- ornithine [extracellular] + H+_p+1 [extracellular] => H+_p+1 [cytoplasm] + ornithine [cytoplasm]. orntithine transport, no gene assigned.
- H+_p+1 [cytoplasm] + (R)-pantothenate [cytoplasm] => (R)-pantothenate [extracellular] + H+_p+1 [extracellular]. pantothenate transport (reversible), no gene assigned.
- (R)-pantothenate [extracellular] + H+_p+1 [extracellular] => H+_p+1 [cytoplasm] + (R)-pantothenate [cytoplasm]. pantothenate transport, no gene assigned.
- H+_p+1 [cytoplasm] + phosphate [cytoplasm] => phosphate [extracellular] + H+_p+1 [extracellular]. phosphate transport (reversible), no gene assigned.
- 5-aminolevulinate [extracellular] + H+_p+1 [extracellular] => H+_p+1 [cytoplasm] + 5-aminolevulinate [cytoplasm]. 5-aminolevulinate transport, no gene assigned.
- H+_p+1 [cytoplasm] + potassium_K.H [cytoplasm] => potassium_K.H [extracellular] + H+_p+1 [extracellular]. potassium transport (reversible), no gene assigned.
- potassium_K.H [extracellular] + H+_p+1 [extracellular] => H+_p+1 [cytoplasm] + potassium_K.H [cytoplasm]. potassium transport, no gene assigned.
- H+_p+1 [cytoplasm] + putrescine [extracellular] => H+_p+1 [extracellular] + putrescine [cytoplasm]. putrescine transport, no gene assigned.
- adenine [extracellular] + H+_p+1 [extracellular] => H+_p+1 [cytoplasm] + adenine [cytoplasm]. adenine transport, no gene assigned.
- H+_p+1 [cytoplasm] + pyruvate [cytoplasm] => pyruvate [extracellular] + H+_p+1 [extracellular]. pyruvate transport (reversible), no gene assigned.
- pyruvate [extracellular] + H+_p+1 [extracellular] => H+_p+1 [cytoplasm] + pyruvate [cytoplasm]. pyruvate transport, no gene assigned.
- H+_p+1 [cytoplasm] + sodium_Na.H [extracellular] => sodium_Na.H [cytoplasm] + H+_p+1 [extracellular]. sodium proton antiporter (reversible), no gene assigned.
- sodium_Na.H [cytoplasm] + H+_p+1 [extracellular] => H+_p+1 [cytoplasm] + sodium_Na.H [extracellular]. sodium proton antiporter, no gene assigned.
- H+_p+1 [cytoplasm] + spermidine [extracellular] => H+_p+1 [extracellular] + spermidine [cytoplasm]. spermidine transport, no gene assigned.
- adenosine [extracellular] + H+_p+1 [extracellular] => H+_p+1 [cytoplasm] + adenosine [cytoplasm]. adenosine transport, no gene assigned.
- H+_p+1 [cytoplasm] + spermine [extracellular] => H+_p+1 [extracellular] + spermine [cytoplasm]. spermine transport, no gene assigned.
- biotin [extracellular] + H+_p+1 [extracellular] => H+_p+1 [cytoplasm] + biotin [cytoplasm]. biotin uptake, no gene assigned.
- 2 H+_p+1 [cytoplasm] + urea [cytoplasm] => urea [extracellular] + 2 H+_p+1 [extracellular]. urea transport (reversible), no gene assigned.
- urea [extracellular] + 2 H+_p+1 [extracellular] => 2 H+_p+1 [cytoplasm] + urea [cytoplasm]. urea transport, no gene assigned.
- H+_p+1 [cytoplasm] => H+_p+1 [extracellular]. H+ diffusion (reversible), no gene assigned.
- choline [extracellular] + H+_p+1 [extracellular] => H+_p+1 [cytoplasm] + choline [cytoplasm]. choline transport, no gene assigned.
- H+_p+1 [cytoplasm] + trehalose [cytoplasm] => trehalose [extracellular] + H+_p+1 [extracellular]. trehalose transporter, no gene assigned.
- trehalose [extracellular] + H+_p+1 [extracellular] => H+_p+1 [cytoplasm] + trehalose [cytoplasm]. trehalose transporter (reversible), no gene assigned.
- cytidine [extracellular] + H+_p+1 [extracellular] => H+_p+1 [cytoplasm] + cytidine [cytoplasm]. cytidine transport, no gene assigned.
- cytosine [extracellular] + H+_p+1 [extracellular] => H+_p+1 [cytoplasm] + cytosine [cytoplasm]. cytosine transport, no gene assigned.
- H+_p+1 [extracellular] + D-fructose [extracellular] => H+_p+1 [cytoplasm] + D-fructose [cytoplasm]. D-fructose transport, no gene assigned.
- D-galactose [extracellular] + H+_p+1 [extracellular] => H+_p+1 [cytoplasm] + D-galactose [cytoplasm]. D-galactose transport, no gene assigned.
- D-mannose [extracellular] + H+_p+1 [extracellular] => H+_p+1 [cytoplasm] + D-mannose [cytoplasm]. D-mannose transport, no gene assigned.
- glycerol [extracellular] + H+_p+1 [extracellular] => H+_p+1 [cytoplasm] + glycerol [cytoplasm]. glycerol transport, no gene assigned.
- glycerol [cytoplasm] => glycerol [extracellular]. glycerol transport via channel, no gene assigned.
- myo-inositol [extracellular] + H+_p+1 [extracellular] => H+_p+1 [cytoplasm] + myo-inositol [cytoplasm]. inositol transport, no gene assigned.
- (S)-lactate [extracellular] + H+_p+1 [extracellular] => H+_p+1 [cytoplasm] + (S)-lactate [cytoplasm]. L-lactate transport, no gene assigned.
- phosphate [extracellular] + H+_p+1 [extracellular] => H+_p+1 [cytoplasm] + phosphate [cytoplasm]. phosphate transport, no gene assigned.
- H+_p+1 [extracellular] + putrescine [cytoplasm] => H+_p+1 [cytoplasm] + putrescine [extracellular]. putrescine transport (reversible), no gene assigned.
- S-adenosyl-L-methionine [extracellular] + H+_p+1 [extracellular] => H+_p+1 [cytoplasm] + S-adenosyl-L-methionine [cytoplasm]. S-adenosyl-L-methionine transport, no gene assigned.
- S-methyl-L-methionine [extracellular] + H+_p+1 [extracellular] => H+_p+1 [cytoplasm] + S-methyl-L-methionine [cytoplasm]. S-methylmethionine permease, no gene assigned.
- H+_p+1 [extracellular] + spermidine [cytoplasm] => H+_p+1 [cytoplasm] + spermidine [extracellular]. spermidine transport (reversible), no gene assigned.
- H+_p+1 [extracellular] + spermine [cytoplasm] => H+_p+1 [cytoplasm] + spermine [extracellular]. spermine transport (reversible), no gene assigned.
- H+_p+1 [extracellular] + thiamine [extracellular] => H+_p+1 [cytoplasm] + thiamine [cytoplasm]. thiamine transport, no gene assigned.
- uracil [extracellular] + H+_p+1 [extracellular] => H+_p+1 [cytoplasm] + uracil [cytoplasm]. uracil transport, no gene assigned.
- uridine [extracellular] + H+_p+1 [extracellular] => H+_p+1 [cytoplasm] + uridine [cytoplasm]. uridine transport, no gene assigned.
- H+_p+1 [extracellular] => H+_p+1 [cytoplasm]. H+ diffusion, no gene assigned.
- 5-formyltetrahydrofolic acid [extracellular] => 5-formyltetrahydrofolic acid [cytoplasm]. 5-formyltetrahydrofolic acid transport, no gene assigned.
- 5-formyltetrahydrofolic acid [cytoplasm] => 5-formyltetrahydrofolic acid [extracellular]. 5-formyltetrahydrofolic acid transport (reversible), no gene assigned.
- acetate [cytoplasm] => acetate [extracellular]. acetate transport, no gene assigned.
- acetate [extracellular] => acetate [cytoplasm]. acetate transport (reversible), no gene assigned.
- episterol [extracellular] => episterol [cytoplasm]. episterol transport, no gene assigned.
- episterol [cytoplasm] => episterol [extracellular]. episterol transport (reversible), no gene assigned.
- ergosterol [extracellular] => ergosterol [cytoplasm]. ergosterol transport, no gene assigned.
- ergosterol [cytoplasm] => ergosterol [extracellular]. ergosterol transport (reversible), no gene assigned.
- ethanolamine [extracellular] => ethanolamine [cytoplasm]. ethanolamine transport, no gene assigned.
- ethanolamine [cytoplasm] => ethanolamine [extracellular]. ethanolamine transport (reversible), no gene assigned.
- fecosterol [extracellular] => fecosterol [cytoplasm]. fecosterol transport, no gene assigned.
- fecosterol [cytoplasm] => fecosterol [extracellular]. fecosterol transport (reversible), no gene assigned.
- folate [extracellular] => folate [cytoplasm]. folic acid transport, no gene assigned.
- folate [cytoplasm] => folate [extracellular]. folic acid transport (reversible), no gene assigned.
- 1-(sn-glycero-3-phospho)-1D-myo-inositol [extracellular] => 1-(sn-glycero-3-phospho)-1D-myo-inositol [cytoplasm]. glycero-3-phospho-1-inositol transport, no gene assigned.
- 1-(sn-glycero-3-phospho)-1D-myo-inositol [cytoplasm] => 1-(sn-glycero-3-phospho)-1D-myo-inositol [extracellular]. glycero-3-phospho-1-inositol transport (reversible), no gene assigned.
- sn-glycero-3-phosphocholine [extracellular] => sn-glycero-3-phosphocholine [cytoplasm]. glycero-3-phosphocholine transport, no gene assigned.
- sn-glycero-3-phosphocholine [cytoplasm] => sn-glycero-3-phosphocholine [extracellular]. glycero-3-phosphocholine transport (reversible), no gene assigned.
- (R)-carnitine [extracellular] => (R)-carnitine [cytoplasm]. L-carnitine transport, no gene assigned.
- (R)-carnitine [cytoplasm] => (R)-carnitine [extracellular]. L-carnitine transport (reversible), no gene assigned.
- lanosterol [extracellular] => lanosterol [cytoplasm]. lanosterol transport, no gene assigned.
- lanosterol [cytoplasm] => lanosterol [extracellular]. lanosterol transport (reversible), no gene assigned.
- nicotinate [extracellular] => nicotinate [cytoplasm]. nicotinate transport, no gene assigned.
- nicotinate [cytoplasm] => nicotinate [extracellular]. nicotinate transport (reversible), no gene assigned.
- taurine [cytoplasm] => taurine [extracellular]. taurine transport, no gene assigned.
- taurine [extracellular] => taurine [cytoplasm]. taurine transport (reversible), no gene assigned.
- 2-isopropylmalate [cytoplasm] => 2-isopropylmalate [extracellular]. 2-isopropylmalate transport, no gene assigned.
- 2-isopropylmalate [extracellular] => 2-isopropylmalate [cytoplasm]. 2-isopropylmalate transport (reversible), no gene assigned.
- 2-oxoglutarate [extracellular] => 2-oxoglutarate [cytoplasm]. 2-oxoglutarate transport, no gene assigned.
- 2-oxoglutarate [cytoplasm] => 2-oxoglutarate [extracellular]. 2-oxoglutarate transport (reversible), no gene assigned.
- 2-oxoglutarate [extracellular] + (S)-malate [cytoplasm] => (S)-malate [extracellular] + 2-oxoglutarate [cytoplasm]. alpha-ketoglutarate/malate transporter (reversible), no gene assigned.
- (S)-malate [extracellular] + 2-oxoglutarate [cytoplasm] => 2-oxoglutarate [extracellular] + (S)-malate [cytoplasm]. alpha-ketoglutarate/malate transporter, no gene assigned.
- (S)-malate [cytoplasm] => (S)-malate [extracellular]. L-malate transport (reversible), no gene assigned.
- (S)-malate [extracellular] => (S)-malate [cytoplasm]. L-malate transport, no gene assigned.
- 4-aminobenzoate [cytoplasm] => 4-aminobenzoate [extracellular]. 4-aminobenzoate transport, no gene assigned.
- 4-aminobenzoate [extracellular] => 4-aminobenzoate [cytoplasm]. 4-aminobenzoate transport (reversible), no gene assigned.
- 7,8-diaminononanoate [extracellular] => 7,8-diaminononanoate [cytoplasm]. 7,8-diaminononanoate transport, no gene assigned.
- 7,8-diaminononanoate [cytoplasm] => 7,8-diaminononanoate [extracellular]. 7,8-diaminononanoate transport (reversible), no gene assigned.
- acetaldehyde [extracellular] => acetaldehyde [cytoplasm]. acetaldehyde transport, no gene assigned.
- acetaldehyde [cytoplasm] => acetaldehyde [extracellular]. acetaldehyde transport (reversible), no gene assigned.
- citrate [extracellular] => citrate [cytoplasm]. citrate transport, no gene assigned.
- citrate [cytoplasm] => citrate [extracellular]. citrate transport (reversible), no gene assigned.
- D-arabinose [extracellular] => D-arabinose [cytoplasm]. D-arabinose transport, no gene assigned.
- D-arabinose [cytoplasm] => D-arabinose [extracellular]. D-arabinose transport (reversible), no gene assigned.
- alpha-D-glucosamine 6-phosphate [extracellular] => alpha-D-glucosamine 6-phosphate [cytoplasm]. D-glucosamine 6-phosphate uniport, no gene assigned.
- alpha-D-glucosamine 6-phosphate [cytoplasm] => alpha-D-glucosamine 6-phosphate [extracellular]. D-glucosamine 6-phosphate uniport (reversible), no gene assigned.
- D-glucitol [extracellular] => D-glucitol [cytoplasm]. D-sorbitol transport, no gene assigned.
- D-glucitol [cytoplasm] => D-glucitol [extracellular]. D-sorbitol transport (reversible), no gene assigned.
- D-xylose [extracellular] => D-xylose [cytoplasm]. D-xylose transport, no gene assigned.
- D-xylose [cytoplasm] => D-xylose [extracellular]. D-xylose transport (reversible), no gene assigned.
- dTTP [extracellular] => dTTP [cytoplasm]. dTTP uniport, no gene assigned.
- dTTP [cytoplasm] => dTTP [extracellular]. dTTP uniport (reversible), no gene assigned.
- ethanol [cytoplasm] => ethanol [extracellular]. ethanol transport, no gene assigned.
- ethanol [extracellular] => ethanol [cytoplasm]. ethanol transport (reversible), no gene assigned.
- myristate [extracellular] => myristate [cytoplasm]. myristate (n-C14:0) transport, no gene assigned.
- myristate [cytoplasm] => myristate [extracellular]. myristate (n-C14:0) transport (reversible), no gene assigned.
- formate [extracellular] => formate [cytoplasm]. formate transport, no gene assigned.
- formate [cytoplasm] => formate [extracellular]. formate transport (reversible), no gene assigned.
- fumarate [extracellular] => fumarate [cytoplasm]. formate transport, no gene assigned.
- fumarate [cytoplasm] => fumarate [extracellular]. formate transport (reversible), no gene assigned.
- glycolaldehyde [extracellular] => glycolaldehyde [cytoplasm]. glycoaldehyde transport, no gene assigned.
- glycolaldehyde [cytoplasm] => glycolaldehyde [extracellular]. glycoaldehyde transport (reversible), no gene assigned.
- glyoxylate [cytoplasm] => glyoxylate [extracellular]. glyoxylate transport, no gene assigned.
- glyoxylate [extracellular] => glyoxylate [cytoplasm]. glyoxylate transport (reversible), no gene assigned.
- palmitate [extracellular] => palmitate [cytoplasm]. hexadecanoate (n-C16:0) transport, no gene assigned.
- palmitate [cytoplasm] => palmitate [extracellular]. hexadecanoate (n-C16:0) transport (reversible), no gene assigned.
- palmitoleate [extracellular] => palmitoleate [cytoplasm]. hexadecenoate (n-C16:1) transport, no gene assigned.
- palmitoleate [cytoplasm] => palmitoleate [extracellular]. hexadecenoate (n-C16:1) transport (reversible), no gene assigned.
- hypoxanthine [extracellular] => hypoxanthine [cytoplasm]. hypoxanthine transport, no gene assigned.
- hypoxanthine [cytoplasm] => hypoxanthine [extracellular]. hypoxanthine transport (reversible), no gene assigned.
- isoamylol [cytoplasm] => isoamylol [extracellular]. isoamyl alcohol transport, no gene assigned.
- isoamylol [extracellular] => isoamylol [cytoplasm]. isoamyl alcohol transport (reversible), no gene assigned.
- L-arabinitol [extracellular] => L-arabinitol [cytoplasm]. L-arabinitol transport, no gene assigned.
- L-arabinitol [cytoplasm] => L-arabinitol [extracellular]. L-arabinitol transport (reversible), no gene assigned.
- L-arabinose [extracellular] => L-arabinose [cytoplasm]. L-arabinoase transport, no gene assigned.
- L-arabinose [cytoplasm] => L-arabinose [extracellular]. L-arabinoase transport (reversible), no gene assigned.
- L-homoserine [extracellular] => L-homoserine [cytoplasm]. L-homoserine transport, no gene assigned.
- L-homoserine [cytoplasm] => L-homoserine [extracellular]. L-homoserine transport (reversible), no gene assigned.
- L-glucitol [extracellular] => L-glucitol [cytoplasm]. L-sorbitol transport, no gene assigned.
- L-glucitol [cytoplasm] => L-glucitol [extracellular]. L-sorbitol transport (reversible), no gene assigned.
- L-sorbose [extracellular] => L-sorbose [cytoplasm]. L-sorbose transport, no gene assigned.
- L-sorbose [cytoplasm] => L-sorbose [extracellular]. L-sorbose transport (reversible), no gene assigned.
- stearate [extracellular] => stearate [cytoplasm]. octadecanoate (n-C18:0) transport, no gene assigned.
- stearate [cytoplasm] => stearate [extracellular]. octadecanoate (n-C18:0) transport (reversible), no gene assigned.
- oxaloacetate [cytoplasm] => oxaloacetate [extracellular]. oxaloacetate transport, no gene assigned.
- oxaloacetate [extracellular] => oxaloacetate [cytoplasm]. oxaloacetate transport (reversible), no gene assigned.
- adenosine 3',5'-bismonophosphate [extracellular] => adenosine 3',5'-bismonophosphate [cytoplasm]. PAP uniport, no gene assigned.
- adenosine 3',5'-bismonophosphate [cytoplasm] => adenosine 3',5'-bismonophosphate [extracellular]. PAP uniport (reversible), no gene assigned.
- succinate [extracellular] => succinate [cytoplasm]. succinate transport, no gene assigned.
- succinate [cytoplasm] => succinate [extracellular]. succinate transport (reversible), no gene assigned.
- 9H-xanthine [extracellular] => 9H-xanthine [cytoplasm]. xanthine transport, no gene assigned.
- 9H-xanthine [cytoplasm] => 9H-xanthine [extracellular]. xanthine transport (reversible), no gene assigned.
- xylitol [extracellular] => xylitol [cytoplasm]. xylitol transport, no gene assigned.
- xylitol [cytoplasm] => xylitol [extracellular]. xylitol transport (reversible), no gene assigned.
- 14-demethyllanosterol [extracellular] => 14-demethyllanosterol [cytoplasm]. 14-demethyllanosterol transport, no gene assigned.
- 14-demethyllanosterol [cytoplasm] => 14-demethyllanosterol [extracellular]. 14-demethyllanosterol transport (reversible), no gene assigned.
- ergosta-5,7,22,24(28)-tetraen-3beta-ol [extracellular] => ergosta-5,7,22,24(28)-tetraen-3beta-ol [cytoplasm]. ergosta-5,7,22,24(28)-tetraen-3beta-ol transport, no gene assigned.
- ergosta-5,7,22,24(28)-tetraen-3beta-ol [cytoplasm] => ergosta-5,7,22,24(28)-tetraen-3beta-ol [extracellular]. ergosta-5,7,22,24(28)-tetraen-3beta-ol transport (reversible), no gene assigned.
- octanoate [extracellular] => octanoate [cytoplasm]. octanoate (n-C8:0) transport, no gene assigned.
- octanoate [cytoplasm] => octanoate [extracellular]. octanoate (n-C8:0) transport (reversible), no gene assigned.
- decanoate [extracellular] => decanoate [cytoplasm]. decanoate (n-C10:0) transport, no gene assigned.
- decanoate [cytoplasm] => decanoate [extracellular]. decanoate (n-C10:0) transport (reversible), no gene assigned.
- laurate [extracellular] => laurate [cytoplasm]. laurate (n-C12:0) transport, no gene assigned.
- laurate [cytoplasm] => laurate [extracellular]. laurate (n-C12:0) transport (reversible), no gene assigned.
- butyrate [extracellular] => butyrate [cytoplasm]. butyrate (n-C4:0) transport, no gene assigned.
- butyrate [cytoplasm] => butyrate [extracellular]. butyrate (n-C4:0) transport (reversible), no gene assigned.
- hexanoate [extracellular] => hexanoate [cytoplasm]. hexanoate (n-C6:0) transport, no gene assigned.
- hexanoate [cytoplasm] => hexanoate [extracellular]. hexanoate (n-C6:0) transport (reversible), no gene assigned.
- oleate [extracellular] => oleate [cytoplasm]. octadecenoate (n-C18:1) transport, no gene assigned.
- oleate [cytoplasm] => oleate [extracellular]. octadecenoate (n-C18:1) transport (reversible), no gene assigned.
- decane [extracellular] => decane [cytoplasm]. decane transport e--c, no gene assigned.
- decane [cytoplasm] => decane [extracellular]. decane transport e--c (reversible), no gene assigned.
- hexadecane [extracellular] => hexadecane [cytoplasm]. hexadecane transport e--c, no gene assigned.
- hexadecane [cytoplasm] => hexadecane [extracellular]. hexadecane transport e--c (reversible), no gene assigned.
- isocitrate [extracellular] => isocitrate [cytoplasm]. isocitrate transport, no gene assigned.
- isocitrate [cytoplasm] => isocitrate [extracellular]. isocitrate transport (reversible), no gene assigned.
- linoleate [extracellular] => linoleate [cytoplasm]. octadecenoate (n-C18:1) transport, no gene assigned.
- linoleate [cytoplasm] => linoleate [extracellular]. octadecenoate (n-C18:1) transport (reversible), no gene assigned.
- dodecane [extracellular] => dodecane [cytoplasm]. dodecane transport e--c, no gene assigned.
- dodecane [cytoplasm] => dodecane [extracellular]. dodecane transport e--c (reversible), no gene assigned.
- erythritol [cytoplasm] => erythritol [extracellular]. erythritol transport extracellular, no gene assigned.
- erythritol [extracellular] => erythritol [cytoplasm]. erythritol transport extracellular (reversible), no gene assigned.
- D-mannitol [cytoplasm] => D-mannitol [extracellular]. mannitol transport extracellular, no gene assigned.
- D-mannitol [extracellular] => D-mannitol [cytoplasm]. mannitol transport extracellular (reversible), no gene assigned.

Subsystem: Transport, extracellular